Cardiolipin Biosynthesis CL(a-13:0/a-13:0/i-17:0/a-21:0) (SMP0043845, PW044749)

Organism: Homo sapiens
Category: Disease

Reactions and transport
1. NADH + Dihydroxyacetone phosphate + Hydrogen Ion => NAD + Glycerol 3-phosphate; catalyst: Glycerol-3-phosphate dehydrogenase [NAD(+)], cytoplasmic (GPD1)
2. Anteisotridecanoyl-CoA + Glycerol 3-phosphate => Coenzyme A + LPA(a-13:0/0:0); catalyst: Glycerol-3-phosphate acyltransferase 1, mitochondrial (GPAM)
3. Anteisotridecanoyl-CoA + LPA(a-13:0/0:0) => Coenzyme A + PA(a-13:0/a-13:0); catalyst: 1-acyl-sn-glycerol-3-phosphate acyltransferase epsilon (AGPAT5)
4. Cytidine triphosphate + PA(a-13:0/a-13:0) => CDP-DG(a-13:0/a-13:0) + Pyrophosphate; catalyst: Phosphatidate cytidylyltransferase 2 (CDS2); EC 2.7.7.41
5. CDP-DG(a-13:0/a-13:0) + Glycerol 3-phosphate => Cytidine monophosphate + PGP(a-13:0/a-13:0); catalyst: CDP-diacylglycerol--glycerol-3-phosphate 3-phosphatidyltransferase, mitochondrial (PGS1); EC 2.7.8.5
6. Water + PGP(a-13:0/a-13:0) => Phosphate + PG(a-13:0/a-13:0); catalyst: Phosphatidylglycerophosphatase and protein-tyrosine phosphatase 1 (PTPMT1)
7. CDP-DG(i-17:0/a-21:0) + PG(a-13:0/a-13:0) => Cytidine monophosphate + CL(a-13:0/a-13:0/i-17:0/a-21:0); catalyst: Cardiolipin synthase (CRLS1)

Linked pathways
Glycolysis via Dihydroxyacetone phosphate

Proteins
Phosphatidate cytidylyltransferase 2 (CDS2, O95674); Cardiolipin synthase (CRLS1, Q9UJA2); CDP-diacylglycerol--glycerol-3-phosphate 3-phosphatidyltransferase, mitochondrial (PGS1, Q32NB8); Glycerol-3-phosphate acyltransferase 1, mitochondrial (GPAM, Q9HCL2); Glycerol-3-phosphate dehydrogenase [NAD(+)], cytoplasmic (GPD1, P21695); Phosphatidylglycerophosphatase and protein-tyrosine phosphatase 1 (PTPMT1, Q8WUK0); 1-acyl-sn-glycerol-3-phosphate acyltransferase epsilon (AGPAT5, Q9NUQ2)

Metabolites
Anteisotridecanoyl-CoA; CDP-DG(a-13:0/a-13:0); CDP-DG(i-17:0/a-21:0); CL(a-13:0/a-13:0/i-17:0/a-21:0); Coenzyme A; Cytidine monophosphate; Cytidine triphosphate; Dihydroxyacetone phosphate; Glycerol 3-phosphate; Hydrogen Ion; LPA(a-13:0/0:0); NAD; NADH; PA(a-13:0/a-13:0); PG(a-13:0/a-13:0); PGP(a-13:0/a-13:0); Phosphate; Pyrophosphate; Water

Description
Cardiolipin (CL) is an important component of the inner mitochondrial membrane where it constitutes about 20% of the total lipid composition. It is essential for the optimal function of numerous enzymes that are involved in mitochondrial energy metabolism. (Wikipedia) Cardiolipin biosynthesis occurs mainly in the mitochondria, but there also exists an alternative synthesis route for CDP-diacylglycerol that takes place in the endoplasmic reticulum. This second route may supplement this pathway. All membrane-localized enzymes are coloured dark green in the image. First, dihydroxyacetone phosphate (or glycerone phosphate) from glycolysis is used by the cytosolic enzyme glycerol-3-phosphate dehydrogenase [NAD(+)] to synthesize sn-glycerol 3-phosphate. Second, the mitochondrial outer membrane enzyme glycerol-3-phosphate acyltransferase esterifies an acyl-group to the sn-1 position of sn-glycerol 3-phosphate to form 1-acyl-sn-glycerol 3-phosphate (lysophosphatidic acid or LPA). Third, the enzyme 1-acyl-sn-glycerol-3-phosphate acyltransferase converts LPA into phosphatidic acid (PA or 1,2-diacyl-sn-glycerol 3-phosphate) by esterifying an acyl-group to the sn-2 position of the glycerol backbone. PA is then transferred to the inner mitochondrial membrane to continue cardiolipin synthesis. Fourth, magnesium-dependent phosphatidate cytidylyltransferase catalyzes the conversion of PA into CDP-diacylglycerol. Fifth, CDP-diacylglycerol--glycerol-3-phosphate 3-phosphatidyltransferase synthesizes phosphatidylglycerophosphate (PGP). Sixth, phosphatidylglycerophosphatase and protein-tyrosine phosphatase dephosphorylates PGP to form phosphatidylglycerol (PG). Last, cardiolipin synthase catalyzes the synthesis of cardiolipin by transferring a phosphatidyl group from a second CDP-diacylglycerol to PG. It requires a divalent metal cation cofactor. Newly synthesized cardiolipins undergo remodeling, a process carried out by the enzyme tafazzin. A mutated tafazzin gene disrupts this post-synthetic remodeling and causes Barth syndrome (BTHS), an X-linked human disease (PMID: 16973164). BTHS patients seem to lack acyl specificity and consequently, many potential cardiolipin species can exist (PMID: 16226238).

References
PMID 16678169, PMID 21173190, PMID 22409430, PMID 18238778, PMID 16460752, PMID 24549054, PMID 7772607, PMID 14702039, PMID 17974005